One subsystem of AGORA2 Pseudomonas stutzeri ATCC 14405 CCUG 16156, a genome-scale metabolic model of Pseudomonas stutzeri ATCC 14405 CCUG 16156, version 2.01: 11 reactions and 7 genes.
Reactions are grouped by the subsystem they have in other AGORA2 strains.

reaction | equation | compartment | EC | gene rule | PMID
Cytosine Deaminase | cytosine + H2O + H+ => Ammonium + uracil | cytoplasm | 3.5.4.1 | PSTZOBELL_RS01125 | -
DUTP Diphosphatase | dUTP + H2O => dUMP + H+ + Diphosphate | cytoplasm | 3.6.1.-, 3.6.1.23, 3.6.1.9 | PSTZOBELL_RS11730 | -
5-Nucleotidase (dUMP) | dUMP + H2O => Deoxyuridine + phosphate | cytoplasm | 3.1.3.5, 3.1.3.89 | PSTZOBELL_RS15255 or PSTZOBELL_RS20320 | -
5-Methylcytosine aminohydrolase | 5-Methylcytosine + H2O + H+ => Ammonium + Thymine | cytoplasm | 3.5.4.1 | PSTZOBELL_RS01125 | -
Thymidine Phosphorylase | phosphate + Thymidine <=> 2-Deoxy-D-ribose 1-phosphate + Thymine | cytoplasm | 2.4.2.2, 2.4.2.4 | PSTZOBELL_RS10940 | -
5-Nucleotidase (dCMP) | dCMP + H2O => Deoxycytidine + phosphate | cytoplasm | 3.1.3.5, 3.1.3.89 | PSTZOBELL_RS15255 | -
5-Nucleotidase (CMP) | CMP + H2O => Cytidine + phosphate | cytoplasm | 3.1.3.5, 3.1.3.91 | PSTZOBELL_RS15255 | -
pyrimidine nucleoside phosphorylase cytosine | cytosine + alpha-D-Ribose 1-phosphate <=> Cytidine + phosphate | cytoplasm | 2.4.2.2 | - | -
5-Nucleotidase (dTMP) | dTMP + H2O => phosphate + Thymidine | cytoplasm | 3.1.3.35, 3.1.3.5, 3.1.3.89 | PSTZOBELL_RS15255 | -
P1,P4-Bis(5-nucleosyl)-tetraphosphate nucleotidohydrolase | H2O + P1,P4-Bis(5-uridyl) tetraphosphate; UppppU <=> 2 H+ + UMP + UTP | cytoplasm | 3.6.1.17 | PSTZOBELL_RS19255 or PSTZOBELL_RS13580 | -
5-Nucleotidase (UMP) | H2O + UMP => phosphate + Uridine | cytoplasm | 3.1.3.5 | PSTZOBELL_RS15255 | -

Genes: PSTZOBELL_RS01125, PSTZOBELL_RS11730, PSTZOBELL_RS15255, PSTZOBELL_RS20320, PSTZOBELL_RS10940, PSTZOBELL_RS19255, PSTZOBELL_RS13580

Subsystem: Pyrimidine catabolism